One subsystem of AGORA 1.03 Paracoccus yeei ATCC BAA-599, a genome-scale metabolic model of Paracoccus yeei ATCC BAA-599: 6 reactions and 12 genes.

1. Nitrogen:(NAD) oxidoreductase (N2O-forming)
   proton + Nitrous oxide + Nicotinamide adenine dinucleotide - reduced -> Water + Nitrogen + Nicotinamide adenine dinucleotide  (cytosol)
   Genes: g.242186.CDS.1674

2. nitric oxide dioxygenase, EC 1.14.12.17
   Nicotinamide adenine dinucleotide - reduced + 2 Nitric oxide + 2 O2 -> proton + Nicotinamide adenine dinucleotide + 2 Nitrate  (cytosol)
   Genes: g.242186.CDS.1830 or g.242186.CDS.3988

3. Nitrate reductase (Ubiquinol-8)
   2 proton [cytosol] + Nitrate [cytosol] + Ubiquinol-8 [cytosol] -> Water [cytosol] + 2 proton [extracellular space] + Nitrite [cytosol] + Ubiquinone-8 [cytosol]
   Genes: g.242186.CDS.3493 or (g.242186.CDS.1317 and g.242186.CDS.1824 and g.242186.CDS.1600 and g.242186.CDS.1769) or (g.242186.CDS.981 and unknown gene and g.242186.CDS.1809 and unknown gene)

4. Nitrate reductase (Menaquinol-8)
   2 proton [cytosol] + Menaquinol 8 [cytosol] + Nitrate [cytosol] -> Water [cytosol] + 2 proton [extracellular space] + Menaquinone 8 [cytosol] + Nitrite [cytosol]
   Genes: g.242186.CDS.3647 or g.242186.CDS.3493 or (g.242186.CDS.1317 and g.242186.CDS.1824 and g.242186.CDS.1769 and g.242186.CDS.1600)

5. nitric oxide dioxygenase, EC 1.14.12.17
   Nicotinamide adenine dinucleotide phosphate - reduced + 2 Nitric oxide + 2 O2 -> proton + Nicotinamide adenine dinucleotide phosphate + 2 Nitrate  (cytosol)
   Genes: g.242186.CDS.3988 or g.242186.CDS.1830

6. Ureidoglycolate hydrolase, EC 3.5.1.116, 3.5.3.19
   Water + 2 proton + (-)-Ureidoglycolate -> carbon dioxide + glyoxylate + 2 Ammonium  (cytosol)
   Genes: g.242186.CDS.1326

Genes: g.242186.CDS.1674, g.242186.CDS.3493, g.242186.CDS.1317, g.242186.CDS.1824, g.242186.CDS.1600, g.242186.CDS.1769, g.242186.CDS.981, g.242186.CDS.1809, g.242186.CDS.3647, g.242186.CDS.1830, g.242186.CDS.3988, g.242186.CDS.1326

Subsystem: Nitrogen metabolism